Reactions with no subsystem in Escherichia coli O111:H- (strain 11128 / EHEC) (part 1 of 6)
Subsystem of Path2Models BMID000000141459, a genome-scale metabolic model of Escherichia coli O111:H- (strain 11128 / EHEC). It holds 905 reactions and 654 genes.

- C15814 ⇌ C15815 in the intracellular. R07462 (EC 2.7.7.73), encoded by ECO111_4809.
- 2-iminoacetate + C15815 + L-tyrosine zwitterion ⇌ 4-methyl-5-(2-phosphonatooxyethyl)thiazole(2-) in the intracellular. R07465, encoded by ECO111_4807.
- 4-methyl-5-(2-phosphonatooxyethyl)thiazole(2-) ⇌ C15815 + 1-deoxy-D-xylulose 5-phosphate(2-) + L-tyrosine zwitterion in the intracellular. R07464, encoded by ECO111_4807 or ECO111_4806.
- 2-iminoacetate + 1-deoxy-D-xylulose 5-phosphate(2-) + a thiocarboxy-adenylated-[ThiS-Protein] ⇌ a ThiS sulfur-carrier protein + 2 H2O + (R,Z)- 2-(2-carboxy-4-methylthiazol-5(2H)-ylidene)ethyl phosphate in the intracellular. MNXR24802_i (EC 2.8.1.10), no gene assigned.
- diphosphate(3-) + a carboxy-adenylated-[ThiS sulfur-carrier protein] ⇌ a ThiS sulfur-carrier protein + ATP in the intracellular. MNXR24017_i (EC 2.7.7.73), no gene assigned.
- 2 H(+) + 2-Methyl-4-amino-5-hydroxymethylpyrimidine diphosphate + (R,Z)- 2-(2-carboxy-4-methylthiazol-5(2H)-ylidene)ethyl phosphate ⇌ diphosphate(3-) + CO(2) + thiamine(1+) monophosphate(2-) in the intracellular. MNXR62641_i (EC 2.5.1.3), encoded by MetaCyc_GJCW_4995_MONOMER.
- CoA + pyruvate + NAD(+) ⇌ NADH(2-) + CO(2) + acetyl-CoA(4-) in the intracellular. pyruvate:NAD+ 2-oxidoreductase (CoA-acetylating) (EC 1.2.1.-, 1.2.1.51, 1.2.4.1, 1.8.1.4, 2.3.1.12), encoded by ECO111_0115 or ECO111_0116 or ECO111_0117 or ECO111_0891 or ECO111_0971 or ECO111_3938 or ECO111_4776 or MetaCyc_GJCW_970_MONOMER.
- acetyl-CoA(4-) + Carboxybiotin-carboxyl-carrier protein ⇌ malonyl-CoA(5-) + Holo-[carboxylase] in the intracellular. Acetyl-CoA:carbon-dioxide ligase (ADP-forming) (EC 6.4.1.2), encoded by ECO111_0186 or ECO111_3064 or ECO111_4074 or ECO111_4075.
- ATP + bicarbonate + Holo-[carboxylase] ⇌ Carboxybiotin-carboxyl-carrier protein + ADP + phosphate in the intracellular. biotin-carboxyl-carrier-protein:carbon-dioxide ligase (ADP-forming) (EC 6.3.4.14), encoded by ECO111_4075 or ECO111_0186 or ECO111_3064 or ECO111_4074.
- H2O + 3-[(3aS,4S,5R,7aS)-5-hydroxy-7a-methyl-1-oxo-octahydro-1H-inden-4-yl]-3-oxopropanoyl-CoA ⇌ H(+) + 3-[(3aS,4S,5R,7aS)-5-hydroxy-7a-methyl-1-oxo-octahydro-1H-indene-4-carboxylate + acetyl-CoA(4-) in the intracellular. MNXR22346_i (EC 3.1.2.-), no gene assigned.
- CoA + a [pyruvate dehydrogenase E2 protein] N6-S-acetyldihydrolipoyl-L-lysine ⇌ a [pyruvate dehydrogenase E2 protein] N6-dihydrolipoyl-L-lysine + acetyl-CoA(4-) in the intracellular. MNXR24111_i (EC 2.3.1.12), encoded by MetaCyc_GJCW_970_MONOMER.
- H(+) + NADH(2-) + a [pyruvate dehydrogenase E2 protein] N6-lipoyl-L-lysine ⇌ a [pyruvate dehydrogenase E2 protein] N6-dihydrolipoyl-L-lysine + NAD(+) in the intracellular. MNXR24110_i (EC 1.8.1.4), encoded by MetaCyc_GJCW_970_MONOMER.
- CoA + 2-oxoglutarate + NAD(+) ⇌ NADH(2-) + CO(2) + succinyl-CoA(5-) in the intracellular. 2-Oxoglutarate dehydrogenase complex (EC 1.2.1.52, 1.2.4.2, 1.8.1.4, 2.3.1.61), encoded by ECO111_0117 or ECO111_0742 or ECO111_0743.
- 2 H(+) + 2-oxoglutarate + Enzyme N6-(lipoyl)lysine ⇌ CO(2) + [Dihydrolipoyllysine-residue succinyltransferase] S-succinyldihydrolipoyllysine in the intracellular. 2-oxoglutarate:[dihydrolipoyllysine-residue succinyltransferase]-lipoyllysine 2-oxidoreductase (decarboxylating, acceptor-succinylating) (EC 1.2.4.2), encoded by ECO111_0117 or ECO111_0742 or ECO111_0743.
- H(+) + formate ⇌ CO(2) + H2 in the intracellular. R09094, encoded by ECO111_1864 or ECO111_1865 or ECO111_1866 or ECO111_4715 or ECO111_4716 or ECO111_4717 or ECO111_4955 or MetaCyc_GJCW_3560_MONOMER.
- NAD(+) + (2R,3S)-3-isopropylmalate(2-) ⇌ NADH(2-) + CO(2) + 4-methyl-2-oxopentanoate in the intracellular. RXN-13158.c (EC 1.1.1.85), encoded by ECO111_0076 or MetaCyc_GJCW_77_MONOMER.
- CO(2) + a 3-oxo-palmitoyl-[acp] + holo-[acyl-carrier protein] ⇌ a myristoyl-[acp] + a malonyl-[acp] in the intracellular. MNXR37885_i (EC 2.3.1.41), no gene assigned.
- H(+) + NADH(2-) + a trans tetradec-2-enoyl-[acp] ⇌ a myristoyl-[acp] + NAD(+) in the intracellular. MNXR23953_i (EC 1.3.1.9), no gene assigned.
- (KDO)2-(palmitoleoyl-myristoyl)-lipid A + holo-[acyl-carrier protein] ⇌ a myristoyl-[acp] + (KDO)2-(palmitoleoyl)-lipid IVA in the intracellular. MNXR37202_i (EC 2.3.1.-), encoded by MetaCyc_GJCW_5908_MONOMER or MetaCyc_GJCW_2444_MONOMER.
- holo-[acyl-carrier protein] + Kdo2-lipid A(6-) ⇌ (KDO)2-(lauroyl)-lipid IVA + a myristoyl-[acp] in the intracellular. MNXR37201_i (EC 2.3.1.-), encoded by MetaCyc_GJCW_5908_MONOMER or MetaCyc_GJCW_2444_MONOMER.
- ATP + myristate + holo-[acyl-carrier protein] ⇌ diphosphate(3-) + AMP + a myristoyl-[acp] in the intracellular. MNXR62884_i (EC 6.2.1.20), encoded by MetaCyc_GJCW_3689_MONOMER.
- phytenate: C20H37O2 + ATP + CoA ⇌ phytenoyl-CoA: C41H68N7O17P3S + AMP + diphosphate(3-) in the intracellular. RXN66-480, encoded by MetaCyc_GJCW_365_MONOMER or MetaCyc_GJCW_562_MONOMER or MetaCyc_GJCW_2375_MONOMER or MetaCyc_GJCW_3937_MONOMER.
- diphosphate(3-) + AMP + a straight chain 2,3,4-saturated fatty acyl CoA ⇌ CoA + ATP + a straight chain 2,3,4-saturated fatty acid in the intracellular. MNXR64149_i (EC 6.2.1.-), encoded by MetaCyc_GJCW_365_MONOMER or MetaCyc_GJCW_562_MONOMER or MetaCyc_GJCW_2375_MONOMER or MetaCyc_GJCW_3937_MONOMER.
- H2O + fatty aldehyde + NAD(+) ⇌ 2 H(+) + NADH(2-) + a straight chain 2,3,4-saturated fatty acid in the intracellular. MNXR64148_i (EC 1.2.1.-), no gene assigned.
- 3 H(+) + 2 NADH(2-) + L-histidine zwitterion ⇌ L-histidinol(1+) + H2O + 2 NAD(+) in the intracellular. L-Histidinol:NAD+ oxidoreductase (EC 1.1.1.23), encoded by ECO111_2744.
- H2O + fluoroacetaldehyde + NAD(+) ⇌ 2 H(+) + NADH(2-) + fluoroacetate in the intracellular. fluoroacetaldehyde:NAD+ oxidoreductase (EC 1.2.1.69), no gene assigned.
- H(+) + NADH(2-) + a trans hexadecenoyl-[acp] ⇌ a palmitoyl-[acp] + NAD(+) in the intracellular. MNXR23954_i (EC 1.3.1.9), no gene assigned.
- H2O + a palmitoyl-[acp] ⇌ H(+) + palmitate + holo-[acyl-carrier protein] in the intracellular. MNXR37887_i (EC 3.1.2.14), no gene assigned.
- intracellular S0 + holo-[acyl-carrier protein] ⇌ a perthiol + intracellular S0 in the intracellular. MNXR37479_i, no gene assigned.
- a DsrEFH complex + a perthiol ⇌ [DsrEFH complex] persulfide + holo-[acyl-carrier protein] in the intracellular. MNXR37480_i, no gene assigned.
- a DsrEFH complex + [DsrC] persulfide ⇌ [DsrEFH complex] persulfide + a DsrC sulfur carrier protein in the intracellular. MNXR21810_i, no gene assigned.
- 3 H2O + [DsrC] persulfide ⇌ HSO(3)(-) + a DsrC sulfur carrier protein in the intracellular. MNXR21790_i (EC 1.8.99.1), encoded by MetaCyc_GJCW_3607_MONOMER or MetaCyc_GJCW_3608_MONOMER.
- a DsrC protein with an intramolecular disulfide bond ⇌ a DsrC sulfur carrier protein in the intracellular. MNXR21792_i, no gene assigned.
- H(+) + thioredoxin + trioxidosulfanidosulfate(1-) + O-acetyl-L-serine zwitterion ⇌ thioredoxin disulfide + acetate + L-cysteine zwitterion + HSO(3)(-) in the intracellular. O3-acetyl-L-serine:thiosulfate 2-amino-2-carboxyethyltransferase (reducing, L-cysteine-forming) (EC 2.5.1.47, 2.5.1.49, 4.2.99.8), encoded by ECO111_3144 or ECO111_3150.
- citrate ⇌ acetate + oxaloacetate in the intracellular. citrate oxaloacetate-lyase (forming acetate from the pro-S carboxymethyl group of citrate) (EC 4.1.3.6), encoded by ECO111_0646 or ECO111_0647 or ECO111_0648 or ECO111_0737.
- 6 H2O + a [citrate-lyase] (acetyl form) ⇌ 6 acetate + a [citrate-lyase] (thiol form) in the intracellular. MNXR20227_i (EC 3.1.2.16), no gene assigned.
- S-acetylphosphopantotheine(2-) + a [citrate-lyase] (thiol form) ⇌ D-pantetheine 4'-phosphate + a [citrate-lyase] (acetyl form) in the intracellular. MNXR19391_i (EC 2.3.1.49), no gene assigned.
- oxaloacetate + a [citrate-lyase] (acetyl form) ⇌ a [citrate-lyase] (citryl form) in the intracellular. MNXR20228_i (EC 4.1.3.34), no gene assigned.
- citrate + a [citrate-lyase] (acetyl form) ⇌ a [citrate-lyase] (citryl form) + acetate in the intracellular. MNXR20229_i (EC 2.8.3.10), no gene assigned.
- 2 H(+) + acetate + L-selenocysteine zwitterion ⇌ H(+) + O-acetyl-L-serine zwitterion + hydrogen selenide in the intracellular. O3-Acetyl-L-serine acetate-lyase (adding hydrogen sulfide) (EC 2.5.1.47), encoded by MetaCyc_GJCW_3246_MONOMER or MetaCyc_GJCW_3252_MONOMER or MetaCyc_GJCW_4565_MONOMER.
- H(+) + NADPH + glutathioselenol(1-) ⇌ NADP(+) + glutathione + hydrogen selenide in the intracellular. MNXR62703_i, no gene assigned.
- 3 H(+) + selenous acid + AMP + glutathione disulfide(2-) ⇌ 2 H(+) + adenosine 5'-phosphoselenate + 2 glutathione in the intracellular. MNXR62674_i (EC 1.8.4.9), no gene assigned.
- glutathione + 4-hydroxynon-2-enal ⇌ 4-hydroxy-2-nonenal-glutathione conjugate in the intracellular. MNXR63158_i (EC 2.5.1.18), encoded by MetaCyc_GJCW_935_MONOMER or MetaCyc_GJCW_3145_MONOMER or MetaCyc_GJCW_4566_MONOMER.
- H2O + 4-hydroxy-2-nonenal-glutathione conjugate ⇌ L-glutamate + 4-hydroxy-2-nonenal-[Cys-Gly] conjugate in the intracellular. MNXR63159_i (EC 3.4.19.9), no gene assigned.
- ATP + alpha-N-peptidyl-L-glutamate + L-glutamate ⇌ a [protein] α-L-glu-α-L-glu + ADP + phosphate in the intracellular. MNXR38010_i (EC 6.3.2.-), encoded by MetaCyc_GJCW_951_MONOMER.
- H2O + a glutathione-toxin conjugate ⇌ a [Cys-Gly]-S-conjugate + L-glutamate in the intracellular. MNXR35949_i (EC 3.4.19.9), encoded by MetaCyc_GJCW_4405_MONOMER.
- dTDP-4-amino-4,6-dideoxy-D-galactose + 2-oxoglutarate ⇌ dTDP-4-dehydro-6-deoxy-alpha-D-glucose + L-glutamate in the intracellular. dTDP-4-amino-4,6-dideoxy-D-galactose:2-oxoglutarate aminotransferase (EC 2.6.1.-, 2.6.1.59), encoded by MetaCyc_GJCW_4779_MONOMER.
- 2 H(+) + diphosphate(3-) + AMP + glutamyl-queuosine at position 34 of a tRNAAsp ⇌ ATP + L-glutamate + queuosine at position 34 of a tRNAAsp in the intracellular. MNXR63924_i (EC 2.4.1.-), encoded by MetaCyc_GJCW_147_MONOMER.
- 2 H2O + 2 ATP + 2 L-glutamine zwitterion + cobyrinate ⇌ 3 H(+) + 2 ADP + 2 L-glutamate + 2 phosphate + cob(II)yrinic acid a,c diamide(4-) in the intracellular. MNXR63614_i (EC 6.3.5.11), no gene assigned.
- 3 H(+) + flavin mononucleotide + 2 cob(I)yrinate a,c-diamide ⇌ FMNH2 + 2 cob(II)yrinic acid a,c diamide(4-) in the intracellular. MNXR62101_i (EC 1.16.8.1), encoded by MetaCyc_GJCW_725_MONOMER.
- H(+) + butanal + H2O + flavin mononucleotide + HSO(3)(-) ⇌ FMNH2 + dioxygen + butane-1-sulfonate in the intracellular. MNXR55407_i (EC 1.14.14.5), encoded by MetaCyc_GJCW_1034_MONOMER.
- H(+) + H2O + glycolaldehyde + flavin mononucleotide + HSO(3)(-) ⇌ 2-hydroxyethane-1-sulfonate + FMNH2 + dioxygen in the intracellular. MNXR55404_i (EC 1.14.14.5), encoded by MetaCyc_GJCW_1034_MONOMER.
- H(+) + NADH(2-) + FMNH2 + dioxygen ⇌ 5,6-dimethylbenzimidazole + D-erythrose 4-phosphate(2-) + unknown + NAD(+) in the intracellular. MNXR23444_i (EC 1.14.99.40), no gene assigned.
- DNA + NAD(+) + (deoxynucleotides)(m) ⇌ AMP + beta-nicotinamide D-ribonucleotide + (deoxynucleotides)(m) in the intracellular. MNXR61938_i (EC 6.5.1.2), encoded by MetaCyc_GJCW_3243_MONOMER or MetaCyc_GJCW_4623_MONOMER.
- diphosphate(3-) + AMP + deoxyribonucleotide ⇌ deoxyribonucleotide + ATP + (deoxynucleotides)(m) in the intracellular. MNXR61937_i (EC 6.5.1.1), encoded by MetaCyc_GJCW_3243_MONOMER or MetaCyc_GJCW_4623_MONOMER.
- H(+) + NADH(2-) + a trans dodec-2-enoyl-[acp] ⇌ a dodecanoyl-[acp] + NAD(+) in the intracellular. MNXR23952_i (EC 1.3.1.9), no gene assigned.
- CO(2) + a 3-oxo-myristoyl-[acp] + holo-[acyl-carrier protein] ⇌ a dodecanoyl-[acp] + a malonyl-[acp] in the intracellular. MNXR37884_i (EC 2.3.1.41), no gene assigned.
- CO(2) + a 3-oxo-dodecanoyl-[acp] + holo-[acyl-carrier protein] ⇌ a decanoyl-[acp] + a malonyl-[acp] in the intracellular. MNXR37883_i (EC 2.3.1.41), no gene assigned.
- H(+) + NADH(2-) + a trans-Δ2-decenoyl-[acp] ⇌ a decanoyl-[acp] + NAD(+) in the intracellular. MNXR23951_i (EC 1.3.1.9), no gene assigned.
- H(+) + NADH(2-) + a trans oct-2-enoyl-[acp] ⇌ an octanoyl-[acp] + NAD(+) in the intracellular. MNXR23950_i (EC 1.3.1.9), no gene assigned.
- CO(2) + a 3-oxo-decanoyl-[acp] + holo-[acyl-carrier protein] ⇌ an octanoyl-[acp] + a malonyl-[acp] in the intracellular. MNXR37882_i (EC 2.3.1.41), no gene assigned.
- ATP + octanoate + holo-[acyl-carrier protein] ⇌ diphosphate(3-) + AMP + an octanoyl-[acp] in the intracellular. MNXR37668_i (EC 6.2.1.20), encoded by MetaCyc_GJCW_3689_MONOMER.
- an octanoyl-[acp] + lipoylprotein ⇌ a [lipoyl-carrier protein] N6-octanoyl-L-lysine + holo-[acyl-carrier protein] in the intracellular. MNXR63989_i (EC 2.3.1.181), encoded by MetaCyc_GJCW_673_MONOMER.
- ATP + octanoate + lipoylprotein ⇌ diphosphate(3-) + AMP + a [lipoyl-carrier protein] N6-octanoyl-L-lysine in the intracellular. MNXR63877_i, no gene assigned.
- 2 5'-deoxyadenosine + 2 L-methionine zwitterion + a [lipoyl-carrier protein] N6-lipoyl-L-lysine ⇌ 2 S-adenosyl-L-methionine + a [lipoyl-carrier protein] N6-octanoyl-L-lysine + 2 hydrogen sulfide in the intracellular. MNXR63990_i (EC 2.8.1.8), encoded by MetaCyc_GJCW_671_MONOMER.
- 5'-deoxy-5'-fluoroadenosine + L-methionine zwitterion ⇌ S-adenosyl-L-methionine + fluoride in the intracellular. S-adenosyl-L-methionine:fluoride adenosyltransferase (EC 2.5.1.63), no gene assigned.
- S-adenosyl-L-methionine + an inactive ribonucleoside triphosphate reductase ⇌ an active ribonucleoside triphosphate reductase + 5'-deoxyadenosine + L-methionine zwitterion in the intracellular. MNXR20781_i (EC 1.97.1.-), encoded by MetaCyc_GJCW_5319_MONOMER.
- 2 H(+) + 2-iminoacetate + 5'-deoxyadenosine + L-methionine zwitterion + 4-methylphenol + an oxidized electron acceptor ⇌ S-adenosyl-L-methionine + AH2 + L-tyrosine zwitterion in the intracellular. MNXR57578_i (EC 4.1.99.19), encoded by MetaCyc_GJCW_4991_MONOMER.
- AH2 + fumarate(2-) ⇌ succinate(2-) + an oxidized electron acceptor in the intracellular. succinate:acceptor oxidoreductase (EC 1.3.99.1), encoded by ECO111_0738 or ECO111_0739 or ECO111_0740 or ECO111_0741 or ECO111_5057 or ECO111_5058 or ECO111_5059 or ECO111_5060 or MetaCyc_GJCW_5253_MONOMER.
- H2O + 3-demethylubiquinol-8 + an oxidized electron acceptor ⇌ 5-methoxy-2-methyl-3-octaprenylhydroquinone + AH2 + dioxygen in the intracellular. MNXR62055_i (EC 1.14.-.-), encoded by MetaCyc_GJCW_706_MONOMER.
- H(+) + 5-methoxy-2-methyl-3-octaprenylhydroquinone + S-adenosyl-L-homocysteine ⇌ S-adenosyl-L-methionine + 6-methoxy-2-octaprenylhydroquinone in the intracellular. MNXR36762_i (EC 2.1.1.201), encoded by MetaCyc_GJCW_4828_MONOMER.
- H2O + NADP(+) + 6-methoxy-2-octaprenylhydroquinone ⇌ H(+) + 2-methoxy-6-(all-trans-octaprenyl)phenol + dioxygen + NADPH in the intracellular. MNXR36761_i (EC 1.14.13.-), encoded by MetaCyc_GJCW_3773_MONOMER.
- 5 H(+) + 2 H2O + 2 L-glutamine residue ⇌ 5 H(+) + 2 an ubiquinol + dioxygen in the intracellular. MNXR62587_i (EC 1.10.3.10, 1.10.3.11), encoded by MetaCyc_GJCW_1125_MONOMER or MetaCyc_GJCW_1126_MONOMER.
- (S)-dihydroorotate + L-glutamine residue ⇌ an ubiquinol + orotate in the intracellular. MNXR63948_i (EC 1.3.5.2, 1.3.99.11), encoded by MetaCyc_GJCW_1044_MONOMER.
- L-glutamine residue + sn-glycerol 3-phosphate(2-) ⇌ an ubiquinol + glycerone phosphate in the intracellular. MNXR63900_i (EC 1.1.5.3), encoded by MetaCyc_GJCW_4384_MONOMER or MetaCyc_GJCW_4587_MONOMER.
- H2O + pyruvate + L-glutamine residue ⇌ CO(2) + an ubiquinol + acetate in the intracellular. MNXR62394_i (EC 1.2.5.1), encoded by MetaCyc_GJCW_970_MONOMER.
- 2 a reduced c-type cytochrome + L-glutamine residue ⇌ an ubiquinol + 2 ferricytochrome c in the intracellular. MNXR61449_i (EC 1.10.2.2), no gene assigned.
- 4 H(+) + 2 H2O + 2 L-glutamine residue ⇌ 4 H(+) + 2 an ubiquinol + dioxygen in the intracellular. MNXR63906_i (EC 1.10.3.-), no gene assigned.
- succinate(2-) + L-glutamine residue ⇌ an ubiquinol + fumarate(2-) in the intracellular. MNXR64189_i (EC 1.3.5.1), encoded by MetaCyc_GJCW_761_MONOMER.
- ethanol + L-glutamine residue ⇌ an ubiquinol + acetaldehyde in the intracellular. MNXR62271_i (EC 1.1.5.5), encoded by MetaCyc_GJCW_402_MONOMER or MetaCyc_GJCW_1923_MONOMER or MetaCyc_GJCW_3275_MONOMER or MetaCyc_GJCW_3971_MONOMER or MetaCyc_GJCW_4899_MONOMER.
- beta-D-glucose + L-glutamine residue ⇌ an ubiquinol + D-glucono-1,5-lactone in the intracellular. MNXR61961_i (EC 1.1.5.2), encoded by MetaCyc_GJCW_126_MONOMER.
- 8 H(+) + 2 H2O + 2 L-glutamine residue ⇌ 8 H(+) + 2 an ubiquinol + dioxygen in the intracellular. MNXR63907_i (EC 1.10.3.10), encoded by MetaCyc_GJCW_472_MONOMER or MetaCyc_GJCW_473_MONOMER or MetaCyc_GJCW_474_MONOMER or MetaCyc_GJCW_475_MONOMER.
- H(+) + NADH(2-) + L-glutamine residue ⇌ an ubiquinol + NAD(+) in the intracellular. MNXR63912_i (EC 1.6.5.3, 1.6.5.9), encoded by MetaCyc_GJCW_3119_MONOMER or MetaCyc_GJCW_3120_MONOMER or MetaCyc_GJCW_3121_MONOMER or MetaCyc_GJCW_3122_MONOMER or MetaCyc_GJCW_3123_MONOMER or MetaCyc_GJCW_3125_MONOMER or MetaCyc_GJCW_3131_MONOMER.
- 5 H(+) + NADH(2-) + L-glutamine residue ⇌ 4 H(+) + an ubiquinol + NAD(+) in the intracellular. MNXR62045_i (EC 1.6.5.3), encoded by MetaCyc_GJCW_3119_MONOMER or MetaCyc_GJCW_3120_MONOMER or MetaCyc_GJCW_3121_MONOMER or MetaCyc_GJCW_3122_MONOMER or MetaCyc_GJCW_3123_MONOMER or MetaCyc_GJCW_3124_MONOMER or MetaCyc_GJCW_3125_MONOMER or MetaCyc_GJCW_3126_MONOMER or MetaCyc_GJCW_3127_MONOMER or MetaCyc_GJCW_3128_MONOMER or MetaCyc_GJCW_3129_MONOMER or MetaCyc_GJCW_3130_MONOMER or MetaCyc_GJCW_3131_MONOMER.
- nitrite + H2O + L-glutamine residue ⇌ an ubiquinol + nitrate in the intracellular. MNXR63940_i (EC 1.7.99.4), encoded by MetaCyc_GJCW_1601_MONOMER or MetaCyc_GJCW_1602_MONOMER or MetaCyc_GJCW_1604_MONOMER or MetaCyc_GJCW_1911_MONOMER or MetaCyc_GJCW_1912_MONOMER or MetaCyc_GJCW_1913_MONOMER or MetaCyc_GJCW_1914_MONOMER or MetaCyc_GJCW_3036_MONOMER.
- H(+) + an ubiquinol + (S)-1-pyrroline-5-carboxylate ⇌ L-proline + L-glutamine residue in the intracellular. MNXR63984_i, encoded by MetaCyc_GJCW_1242_MONOMER.
- L-proline + an L-amino acid ⇌ a dipeptide with proline at carboxy terminal + H2O in the intracellular. MNXR36926_i (EC 3.4.13.9), encoded by MetaCyc_GJCW_4840_MONOMER.
- nitrite + ferricytochrome ⇌ nitrate + ferrocytochrome in the intracellular. MNXR62049_i (EC 1.9.6.1), encoded by MetaCyc_GJCW_1601_MONOMER or MetaCyc_GJCW_1602_MONOMER or MetaCyc_GJCW_1604_MONOMER or MetaCyc_GJCW_1911_MONOMER or MetaCyc_GJCW_1912_MONOMER or MetaCyc_GJCW_1913_MONOMER or MetaCyc_GJCW_1914_MONOMER or MetaCyc_GJCW_3036_MONOMER.
- 2 H(+) + nitrite + H2O + a menaquinone ⇌ 2 H(+) + nitrate + a menaquinol in the intracellular. MNXR52426_i (EC 1.7.5.1), encoded by MetaCyc_GJCW_1601_MONOMER or MetaCyc_GJCW_1602_MONOMER or MetaCyc_GJCW_1604_MONOMER or MetaCyc_GJCW_1911_MONOMER or MetaCyc_GJCW_1912_MONOMER or MetaCyc_GJCW_1913_MONOMER or MetaCyc_GJCW_1914_MONOMER or MetaCyc_GJCW_3036_MONOMER.
- succinate(2-) + a menaquinone ⇌ a menaquinol + fumarate(2-) in the intracellular. MNXR52112_i (EC 1.3.5.4), encoded by MetaCyc_GJCW_5253_MONOMER.
- protoporphyrinogen(2-) + 3 a menaquinone ⇌ 3 a menaquinol + Protoporphyrin in the intracellular. MNXR63934_i (EC 1.3.5.3), encoded by MetaCyc_GJCW_4843_MONOMER.
- H2O + trimethylamine + a menaquinone ⇌ H(+) + a menaquinol + trimethylamine N-oxide in the intracellular. MNXR52433_i (EC 1.7.2.3), encoded by MetaCyc_GJCW_1143_MONOMER or MetaCyc_GJCW_1144_MONOMER or MetaCyc_GJCW_2529_MONOMER or MetaCyc_GJCW_4525_MONOMER.
- a menaquinol + oxaloacetate ⇌ a menaquinone + (S)-malate in the intracellular. MNXR52452_i (EC 1.1.5.4), no gene assigned.
- 2 H(+) + formate + a menaquinone ⇌ H(+) + CO(2) + a menaquinol in the intracellular. MNXR52040_i (EC 1.1.5.6), encoded by MetaCyc_GJCW_4889_MONOMER.
- 2 H(+) + H2 + a menaquinone ⇌ 2 H(+) + a menaquinol in the intracellular. MNXR63898_i (EC 1.12.99.6), encoded by MetaCyc_GJCW_1119_MONOMER or MetaCyc_GJCW_1120_MONOMER or MetaCyc_GJCW_1121_MONOMER or MetaCyc_GJCW_3307_MONOMER or MetaCyc_GJCW_3308_MONOMER or MetaCyc_GJCW_3309_MONOMER or MetaCyc_GJCW_3310_MONOMER or MetaCyc_GJCW_3311_MONOMER or MetaCyc_GJCW_3957_MONOMER or MetaCyc_GJCW_3960_MONOMER.
- CO(2) + a 3-oxo-octanoyl-[acp] + holo-[acyl-carrier protein] ⇌ a malonyl-[acp] + a hexanoyl-[acp] in the intracellular. MNXR37881_i (EC 2.3.1.41), no gene assigned.
- CO(2) + a 3-oxo-hexanoyl-[acp] + holo-[acyl-carrier protein] ⇌ a butyryl-[acp] + a malonyl-[acp] in the intracellular. MNXR37880_i (EC 2.3.1.41), no gene assigned.
- H(+) + NADH(2-) + a crotonyl-[acp] ⇌ a butyryl-[acp] + NAD(+) in the intracellular. MNXR23948_i (EC 1.3.1.9), no gene assigned.
- H(+) + NADH(2-) + a trans hex-2-enoyl-[acp] ⇌ a hexanoyl-[acp] + NAD(+) in the intracellular. MNXR23949_i (EC 1.3.1.9), no gene assigned.
- H2O + fatty aldehyde + NAD(+) ⇌ 2 H(+) + NADH(2-) + a 2,3,4-saturated fatty acid in the intracellular. MNXR64144_i (EC 1.2.1.-), no gene assigned.
- diphosphate(3-) + AMP + a 2,3,4-saturated fatty acyl CoA ⇌ CoA + ATP + a 2,3,4-saturated fatty acid in the intracellular. MNXR61858_i (EC 6.2.1.3), encoded by MetaCyc_GJCW_365_MONOMER or MetaCyc_GJCW_562_MONOMER or MetaCyc_GJCW_2375_MONOMER or MetaCyc_GJCW_3937_MONOMER.
- H2O + a 2,3,4-saturated fatty acyl CoA ⇌ H(+) + CoA + a 2,3,4-saturated fatty acid in the intracellular. MNXR64197_i (EC 3.1.2.2), encoded by MetaCyc_GJCW_541_MONOMER.
- H(+) + 2 Fe(2+) + NAD(+) ⇌ NADH(2-) + 2 Fe(3+) in the intracellular. Fe2+:NAD+ oxidoreductase (EC 1.16.1.2, 1.16.1.7), no gene assigned.
- 2 Fe(2+) + 2 dioxygen ⇌ 2 Fe(3+) + 2 superoxide in the intracellular. MNXR22215_i, no gene assigned.
- H(+) + Fe(2+) + hydrogen peroxide ⇌ Fe(3+) + H2O + hydroxyl in the intracellular. MNXR62621_i, no gene assigned.
- 2 CO(2) + methanethiol + ethene ⇌ 4-methylthio-2-oxobutanoate + hydroxyl in the intracellular. MNXR62620_i, no gene assigned.
- H(+) + 8-oxo-dGTP ⇌ dGTP(3-) + hydroxyl in the intracellular. MNXR62372_i, no gene assigned.
- H(+) + 8-oxo-GTP ⇌ GTP + hydroxyl in the intracellular. MNXR62371_i, no gene assigned.
- H2O + dGTP(3-) + an oxidized flavodoxin ⇌ a reduced flavodoxin + GTP in the intracellular. MNXR24366_i, no gene assigned.
- H2O + dATP + an oxidized flavodoxin ⇌ ATP + a reduced flavodoxin in the intracellular. MNXR24365_i, no gene assigned.
- H2O + dCTP(3-) + an oxidized flavodoxin ⇌ a reduced flavodoxin + CTP(3-) in the intracellular. MNXR24363_i, no gene assigned.
- H2O + an oxidized flavodoxin + dUTP(3-) ⇌ UTP (3-) + a reduced flavodoxin in the intracellular. MNXR24364_i, no gene assigned.
- 7-oxoheptanoyl-[acyl-carrier-protein]: + an oxidized flavodoxin + H2O ⇌ a pimelyl-[acp] + a reduced flavodoxin + H(+) in the intracellular. RXN-13837, no gene assigned.
- H(+) + a pimelyl-[acp] + L-alanine zwitterion ⇌ 8-amino-7-oxononanoic acid zwitterion + CO(2) + holo-[acyl-carrier protein] in the intracellular. MNXR37414_i (EC 2.3.1.47), encoded by MetaCyc_GJCW_865_MONOMER.
- sn-glycerol 3-phosphate(2-) + acyl-[acyl-carrier protein] ⇌ 1-acyl-sn-glycerol 3-phosphate + holo-[acyl-carrier protein] in the intracellular. acyl-ACP:sn-glycerol-3-phosphate 1-O-acyltransferase (EC 2.3.1.15), encoded by MetaCyc_GJCW_5053_MONOMER.
- a 1,2-diacylglycerol-3-phosphate + holo-[acyl-carrier protein] ⇌ 1-acyl-sn-glycerol 3-phosphate + acyl-[acyl-carrier protein] in the intracellular. acyl-ACP:1-acyl-sn-glycerol-3-phosphate 2-O-acyltransferase (EC 2.3.1.51), encoded by MetaCyc_GJCW_3977_MONOMER.
- a 1,2-diacylglycerol-3-phosphate + holo-[acyl-carrier protein] ⇌ 1-acyl-sn-glycerol 3-phosphate + a 2,3,4-saturated fatty acyl-[acp] in the intracellular. MNXR63931_i (EC 2.3.1.51), no gene assigned.
- ATP + fatty acid anion + holo-[acyl-carrier protein] ⇌ diphosphate(3-) + AMP + a 2,3,4-saturated fatty acyl-[acp] in the intracellular. MNXR63930_i (EC 6.2.1.20), encoded by MetaCyc_GJCW_3689_MONOMER.
- H(+) + NADH(2-) + a trans-2-enoyl-[acyl-carrier protein] ⇌ a 2,3,4-saturated fatty acyl-[acp] + NAD(+) in the intracellular. MNXR20330_i (EC 1.3.1.9), no gene assigned.
- H(+) + a trans-2-enoyl-[acyl-carrier protein] + NADPH ⇌ NADP(+) + a 2,3,4-saturated fatty acyl-[acp] in the intracellular. MNXR20331_i (EC 1.3.1.10), no gene assigned.
- CO(2) + a 3-oxoacyl-[acp] + holo-[acyl-carrier protein] ⇌ a 2,3,4-saturated fatty acyl-[acp] + a malonyl-[acp] in the intracellular. MNXR36837_i (EC 2.3.1.41), encoded by MetaCyc_GJCW_1410_MONOMER or MetaCyc_GJCW_1414_MONOMER or MetaCyc_GJCW_3166_MONOMER.
- a 3-oxo-cis-Δ7-tetradecenoyl-[acp] + CO(2) + holo-[acyl-carrier protein] ⇌ a cis-Δ5-dodecenoyl-[acp] + a malonyl-[acp] in the intracellular. MNXR37315_i (EC 2.3.1.41), no gene assigned.
- H(+) + a trans-Δ3-cis-Δ5-dodecenoyl-[acp] + NADPH ⇌ a cis-Δ5-dodecenoyl-[acp] + NADP(+) in the intracellular. MNXR24132_i (EC 1.3.1.10), no gene assigned.
- H(+) + plastoquinone-9 + NADPH ⇌ plastoquinol-9 + NADP(+) in the intracellular. MNXR62581_i (EC 1.6.5.2), encoded by MetaCyc_GJCW_5295_MONOMER.
- 3 H(+) + methyl-1,4-benzoquinone + NADPH ⇌ methyl-1,4-benzoquinol + NADP(+) in the intracellular. MNXR24265_i (EC 1.6.5.-), encoded by MetaCyc_GJCW_5295_MONOMER.
- H(+) + a quinone + NADPH ⇌ a quinol + NADP(+) in the intracellular. NADPH:quinone oxidoreductase (EC 1.6.5.10, 1.6.5.2), encoded by MetaCyc_GJCW_5117_MONOMER or MetaCyc_GJCW_5295_MONOMER.
- a quinone + (S)-malate ⇌ a quinol + oxaloacetate in the intracellular. MNXR37177_i (EC 1.1.5.4), encoded by MetaCyc_GJCW_1924_MONOMER or MetaCyc_GJCW_3041_MONOMER or MetaCyc_GJCW_4198_MONOMER.
- CO(2) + phosphoenolpyruvate + IDP ⇌ ITP(3-) + oxaloacetate in the intracellular. MNXR62608_i (EC 4.1.1.32), encoded by MetaCyc_GJCW_4362_MONOMER or MetaCyc_GJCW_4955_MONOMER.
- oxaloacetate + phosphate ⇌ bicarbonate + phosphoenolpyruvate in the intracellular. MNXR6776_i (EC 4.1.1.31), encoded by MetaCyc_GJCW_4955_MONOMER.
- H(+) + 2 CO(2) + NH4(+) ⇌ 3 H(+) + isocyanic acid + bicarbonate in the intracellular. Cyanate aminohydrolase (EC 4.2.1.104), encoded by MetaCyc_GJCW_387_MONOMER.
- H(+) + NADH(2-) + bicarbonate + propanoyl-CoA ⇌ CoA + H2O + NAD(+) + (S)-methylmalonate semialdehyde in the intracellular. MNXR62331_i (EC 1.2.1.27), no gene assigned.
- (R)-methylmalonate-semialdehyde ⇌ (S)-methylmalonate semialdehyde in the intracellular. RXN-14056, no gene assigned.
- H(+) + NADH(2-) + propanoyl-CoA ⇌ CoA + NAD(+) + propanal in the intracellular. MNXR62675_i (EC 1.2.1.-), encoded by MetaCyc_GJCW_3277_MONOMER.
- H(+) + NADH(2-) + beta-D-fructofuranose 6-phosphate(2-) ⇌ NAD(+) + D-mannitol 1-phosphate in the intracellular. MNXR37190_i (EC 1.1.1.17), encoded by MetaCyc_GJCW_4575_MONOMER.
- H2O + trimethylamine + NAD(+) ⇌ 2 H(+) + NADH(2-) + trimethylamine N-oxide in the intracellular. NADH:trimethylamine-N-oxide oxidoreductase (EC 1.6.6.9, 1.7.2.3), encoded by MetaCyc_GJCW_1143_MONOMER or MetaCyc_GJCW_1144_MONOMER or MetaCyc_GJCW_2529_MONOMER.
- NADH(2-) + Ox-Hybrid-Cluster-Proteins ⇌ Red-Hybrid-Cluster-Proteins + NAD(+) in the intracellular. MNXR24159_i (EC 1.-.-.-), encoded by MetaCyc_GJCW_971_MONOMER.
- phytenal: C20H38O + NAD(+) + H2O ⇌ phytenate: C20H37O2 + NADH(2-) + 2 H(+) in the intracellular. RXN66-479, no gene assigned.
- H(+) + NADH(2-) + a [glycine-cleavage complex H protein] N6-lipoyl-L-lysine ⇌ a [glycine-cleavage complex H protein] N6-dihydrolipoyl-L-lysine + NAD(+) in the intracellular. MNXR23378_i (EC 1.8.1.4), encoded by MetaCyc_GJCW_118_MONOMER or MetaCyc_GJCW_3769_MONOMER.
- a [glycine-cleavage complex H protein] N6-aminomethyldihydrolipoyl-L-lysine + (6S)-5,6,7,8-tetrahydrofolate ⇌ a [glycine-cleavage complex H protein] N6-dihydrolipoyl-L-lysine + NH4(+) + (6R)-5,10-methylenetetrahydrofolate in the intracellular. MNXR20390_i (EC 2.1.2.10), encoded by MetaCyc_GJCW_3769_MONOMER.
- (6R)-5,10-methylenetetrahydrofolate + H2O ⇌ formaldehyde + (6S)-5,6,7,8-tetrahydrofolate in the intracellular. R09093, no gene assigned.
- 2 H2O + formaldehyde ⇌ methanol + hydrogen peroxide in the intracellular. methanol:hydrogen-peroxide oxidoreductase (EC 1.11.1.21, 1.11.1.6, 1.11.1.7), encoded by ECO111_2243 or ECO111_4768.
- H2O + methyl β-D-glucoside 6-phosphate ⇌ methanol + beta-D-glucose 6-phosphate(2-) in the intracellular. MNXR63976_i (EC 3.2.1.86), encoded by MetaCyc_GJCW_1985_MONOMER or MetaCyc_GJCW_3767_MONOMER.
- 6-O-phosphono-D-glucono-1,5-lactone + a reduced cofactor F420 ⇌ beta-D-glucose 6-phosphate(2-) + an oxidized factor F420 in the intracellular. MNXR21362_i (EC 1.1.98.2), encoded by MetaCyc_GJCW_2427_MONOMER.
- H2O + 6-phosphonato-beta-D-glucosyl-(1->4)-D-glucose(2-) ⇌ beta-D-glucose + beta-D-glucose 6-phosphate(2-) in the intracellular. MNXR61839_i (EC 3.2.1.86), encoded by MetaCyc_GJCW_1985_MONOMER or MetaCyc_GJCW_3767_MONOMER.
- H2O + beta-melibiose ⇌ beta-D-glucose + alpha-D-galactose in the intracellular. MNXR20123_i (EC 3.2.1.22), encoded by MetaCyc_GJCW_5182_MONOMER.
- beta-D-glucose + a debranched limit dextrin ⇌ a limit dextrin with short branches + H2O in the intracellular. MNXR19762_i (EC 3.2.1.33), no gene assigned.
- limit dextrin ⇌ a limit dextrin with short branches in the intracellular. MNXR63669_i (EC 2.4.1.25), encoded by MetaCyc_GJCW_4375_MONOMER.
- beta-D-glucose + alpha-D-glucose ⇌ alpha,alpha-trehalose + H2O in the intracellular. MNXR13851_i (EC 3.2.1.28), encoded by MetaCyc_GJCW_1572_MONOMER or MetaCyc_GJCW_4484_MONOMER.
- alpha,alpha-trehalose + linear maltodextrin ⇌ a maltooligosyl-trehalose in the intracellular. MNXR61690_i (EC 3.2.1.141), encoded by MetaCyc_GJCW_2584_MONOMER or MetaCyc_GJCW_4545_MONOMER.
- linear maltodextrin ⇌ a maltooligosyl-trehalose in the intracellular. MNXR61837_i (EC 5.4.99.15), no gene assigned.
- H2O + alpha-lactose ⇌ beta-D-glucose + beta-D-galactose in the intracellular. MNXR61892_i (EC 3.2.1.108, 3.2.1.23), encoded by MetaCyc_GJCW_390_MONOMER.